One subsystem of 283734.2283 (emmamglass/PATHGENN), a genome-scale metabolic model of Staphylococcus pseudintermedius: 9 reactions and 22 genes.
The model file names no subsystems; reactions are grouped by the subsystem or pathway that their identifiers have in BiGG, VMH, KEGG or MetaCyc, so a group may be only a fragment of its pathway.
Gene identifiers with a prefix, such as ssd:SPSINT_2083, appear to be sequence matches in KEGG and can belong to other species.

1. D-Glyceraldehyde:Nad+ Oxidoreductase, EC 1.2.1.3
   D-Glyceraldehyde + H2O + NAD => NADH + 2 H+ + Glycerate  (cytosol)
   Genes: ssd:SPSINT_2083 or ssd:SPSINT_1673 or ssd:SPSINT_1785 or sld:T261_0279

2. Triacylglycerol acylhydrolase, EC 3.1.1.3
   Triglyceride + H2O <=> 1,2-Diacyl-sn-glycerol + H+ + Fatty acid  (cytosol)
   Genes: ssd:SPSINT_2175 or sdt:SPSE_0296 or sca:SCA_0131 or ssd:SPSINT_2307 or sdt:SPSE_2405 or sxo:SXYL_02472

3. ATP:glycerol 3-phosphotransferase, EC 2.7.1.30
   Glycerol + ATP <=> ADP + H+ + Glycerol-3-phosphate  (cytosol)
   Genes: sdp:NCTC12225_01698

4. Phosphatidylglycerol:Membrane-Derived-Oligosaccharide-D-Glucose Glycerophosphotransferase, EC 2.7.8.20
   Phosphatidylglycerol + Diglucosyl-diacylglycerol <=> Glycerophosphoglycoglycerolipid + 1,2-Diacyl-sn-glycerol  (cytosol)
   Genes: ssd:SPSINT_0428 or orn:DV701_17895

5. Diacylglycerol Acylhydrolase, EC 3.1.1.3, 3.1.1.79
   H2O + 1,2-Diacyl-sn-glycerol <=> Carboxylic acid + H+ + Glyceride  (cytosol)
   Genes: ssd:SPSINT_2175 or sdt:SPSE_0296 or sca:SCA_0131 or ssd:SPSINT_2307 or sdt:SPSE_2405 or sxo:SXYL_02472

6. Monoacylglycerol Acylhydrolase, EC 3.1.1.23, 3.1.1.79
   Glyceride + H2O <=> Carboxylic acid + H+ + Glycerol  (cytosol)
   Genes: sarl:SAP2_25020 or snl:BJD96_10735 or thb:N186_08475 or nod:FOH10_07100

7. UDPglucose:1,2-diacylglycerol 3-D-glucosyltransferase, EC 2.4.1.157, 2.4.1.336
   UDP-glucose + 1,2-Diacyl-sn-glycerol <=> Glcbeta1->3acyl2Gro + UDP  (cytosol)
   Genes: sdt:SPSE_1820 or mbf:BHV42_03375

8. Diglucosyl diacylglycerol synthase, EC 2.4.1.-, 2.4.1.315
   Glcbeta1->3acyl2Gro + UDP-glucose <=> Diglucosyl-diacylglycerol + UDP  (cytosol)
   Genes: sdt:SPSE_1820

9. ATP:1,2-diacylglycerol 3-phosphotransferase, EC 2.7.1.107
   ATP + 1,2-Diacyl-sn-glycerol <=> 1,2-diacyl-sn-glycerol 3-phosphate + ADP + H+  (cytosol)
   Genes: vpn:A21D_02020 or apr:Apre_0330 or sdt:SPSE_0844

Subsystem: Glycerolipid metabolism